Pseudomonas aeruginosa PA14 (Biobuilder-ai/coculture_Bmeg_Paer): TCA cycle
Organism: Pseudomonas aeruginosa UCBPP-PA14
3 reactions and 5 genes.
The model file names no subsystems; reactions are grouped by the subsystem or pathway that their identifiers have in BiGG, VMH, KEGG or MetaCyc, so a group may be only a fragment of its pathway.

- ATP + Bicarbonate + Pyruvate -> ADP + H+ + Oxaloacetate + Phosphate in the cytosol. Pyruvate carboxylase (EC 6.4.1.1), encoded by PA14_71740 and PA14_71720.
- NAD+ + Dihydrolipoamide -> H+ + NADH + Lipoamide in the cytosol. Pyruvate dehydrogenase (dihydrolipoamide dehydrogenase) reversible (EC 1.8.1.4, 1.8.1.-), encoded by PA14_43970 or PA14_63850.
- 2-Oxoglutarate + H+ + Lipoamide <-> S Succinyldihydrolipoamide + CO2 in the cytosol. Oxoglutarate dehydrogenase (lipoamide) (EC 1.2.4.2), encoded by PA14_44010.

Genes: PA14_71740, PA14_71720, PA14_43970, PA14_63850, PA14_44010